PYR-TO-BUT-NADPH in an organism or community that the file does not name
Subsystem of C_difficile_630 (cumbof/muODE), a genome-scale metabolic model of an organism or community that the file does not name. It holds 3 reactions and 3 genes.

1. (S)-3-Hydroxybutanoyl-CoA:NADP+ oxidoreductase (rxn01452_c0), EC 1.1.1.157
   H+ + NADPH + Acetoacetyl-CoA => NADP + (S)-3-Hydroxybutyryl-CoA  (cytosol)
   Genes: NC_009089_1_1084

2. (S)-3-Hydroxybutanoyl-CoA:NADP+ oxidoreductase (rxn03861_c0), EC 1.1.1.157
   2 H+ + NADPH + Acetoacetyl-CoA => NADP + 3-Hydroxybutanoyl-CoA  (cytosol)
   Genes: NC_009089_1_1084 or NC_009089_1_1214 or NC_009089_1_2671

3. (S)-3-hydroxyacyl-CoA:NAD+ oxidoreductase (rxn04750_c0), EC 1.1.1.157
   H+ + NADH + 3-Oxoadipyl-CoA => NAD + (3S)-3-Hydroxyadipyl-CoA  (cytosol)
   Genes: NC_009089_1_1084